Model Exported from COBRA Toolbox (emilpaulitz/PCM): Reactions with no subsystem (part 9 of 14)
Organism: Arabidopsis thaliana
2315 reactions and 1010 genes.

- 4.8991e-06 prot_P92549 [cytosol] + 4.8991e-06 prot_Q96250 [cytosol] + 4.8991e-06 prot_Q96253 [cytosol] + 4.8991e-06 prot_Q9FT52 [cytosol] + 4.8991e-06 prot_Q9C5A9 [cytosol] + 4.8991e-06 prot_Q96252 [cytosol] + pmet_cplx5_m_REV [cytosol] -> Adenosine diphosphate [mitochondrion] + Orthophosphate [mitochondrion] + 3 H+ [intermembraneSpace]. ATP synthase (reversible) (No42), encoded by atp1 [ATMG01190] and AT5G08680 and ATP3 [AT2G33040] and AT5G47030 and AT1G51650 and ATPQ [AT3G52300].
- 51.7135 prot_pool -> in the cytosol. draw_prot_P92979, encoded by APR1 [AT4G04610].
- 50.694 prot_pool -> in the cytosol. draw_prot_P92980, encoded by APR3 [AT4G21990].
- 50.6552 prot_pool -> in the cytosol. draw_prot_P92981, encoded by APR2 [AT1G62180].
- 54.9555 prot_pool -> prot_P92983 in the cytosol. draw_prot_P92983, encoded by ERD5 [AT3G30775].
- 39.59 prot_pool -> prot_P93032 in the cytosol. draw_prot_P93032, encoded by IDH2 [AT2G17130].
- 52.9989 prot_pool -> prot_P93033 in the cytosol. draw_prot_P93033, encoded by FUM1 [AT2G47510].
- 29.6742 prot_pool -> prot_P93285 in the cytosol. draw_prot_P93285, encoded by unknown_7.
- 44.9615 prot_pool -> prot_P93306 in the cytosol. draw_prot_P93306, encoded by unknown_8.
- 55.8294 prot_pool -> prot_P93313 in the cytosol. draw_prot_P93313, encoded by unknown_9.
- 42.6674 prot_pool -> prot_P93757 in the cytosol. draw_prot_P93757, encoded by GK-1 [AT2G41880].
- 35.5707 prot_pool -> prot_P93819 in the cytosol. draw_prot_P93819, encoded by c-NAD-MDH1 [AT1G04410].
- 43.3704 prot_pool -> in the cytosol. draw_prot_P93832, encoded by IMD2 [AT1G80560].
- 54.4895 prot_pool -> prot_P93834 in the cytosol. draw_prot_P93834, encoded by HXK2 [AT2G19860].
- 56.1487 prot_pool -> in the cytosol. draw_prot_Q00218, encoded by DHS2 [AT4G33510].
- 92.0631 prot_pool -> prot_Q00917 in the cytosol. draw_prot_Q00917, encoded by SUS2 [AT5G49190].
- 40.9107 prot_pool -> in the cytosol. draw_prot_Q01908, encoded by ATPC1 [AT4G04640].
- 42.6787 prot_pool -> in the cytosol. draw_prot_Q01909, encoded by ATPC2 [AT1G15700].
- 46.5201 prot_pool -> in the cytosol. draw_prot_Q02166, encoded by TRP1 [AT5G17990].
- 21.6926 prot_pool -> prot_Q04613 in the cytosol. draw_prot_Q04613, encoded by unknown_10.
- 11.1345 prot_pool -> prot_Q04614 in the cytosol. draw_prot_Q04614, encoded by unknown_11.
- 41.5039 prot_pool -> in the cytosol. draw_prot_Q05728, encoded by PUR5 [AT3G55010].
- 63.8119 prot_pool -> in the cytosol. draw_prot_Q05758, encoded by AT3G58610.
- 58.1428 prot_pool -> prot_Q05762 in the cytosol. draw_prot_Q05762, encoded by THY-1 [AT2G16370].
- 90.5934 prot_pool -> prot_Q0WNZ5 in the cytosol. draw_prot_Q0WNZ5, encoded by MS3 [AT5G20980].
- 68.8619 prot_pool -> prot_Q0WQF7 in the cytosol. draw_prot_Q0WQF7, encoded by LTA3 [AT3G52200].
- 65.9325 prot_pool -> prot_Q0WRY1 in the cytosol. draw_prot_Q0WRY1, encoded by AT4G20320.
- 66.0025 prot_pool -> prot_Q0WSF1 in the cytosol. draw_prot_Q0WSF1, encoded by ALDH22A1 [AT3G66658].
- pmet_ACDOxRed_c + 1.615e-05 prot_Q0WSF1 -> H+ + NADH + Acetate in the cytosol. ACD oxidoreductase (No1), encoded by ALDH22A1 [AT3G66658].
- 117.746 prot_pool -> in the cytosol. draw_prot_Q0WVX5, encoded by SS4 [AT4G18240].
- 29.5494 prot_pool -> prot_Q0WW55 in the cytosol. draw_prot_Q0WW55, encoded by ZEU1 [AT5G59440].
- 7.9832 prot_pool -> prot_Q0WWE3 in the cytosol. draw_prot_Q0WWE3, encoded by AT1G15120.
- pmet_cplx3_m [mitochondrion] + 0.00019841 prot_Q42290 [cytosol] + 0.00019841 prot_Q9LK29 [cytosol] + 0.00019841 prot_Q9LXJ2 [cytosol] + 0.00019841 prot_Q9LYR2 [cytosol] + 0.00019841 prot_Q9SUU5 [cytosol] + 0.00019841 prot_Q9ZU25 [cytosol] + 0.00019841 prot_Q0WWE3 [cytosol] + 0.00019841 prot_Q9FLB7 [cytosol] -> Ubiquinone [mitochondrion] + 4 H+ [intermembraneSpace] + 2 Reduced cytochrome c [mitochondrion]. Cytc reductase (No83), encoded by AT1G51980 and MPPBETA [AT3G02090] and AT3G27240 and AT5G13440 and AT1G15120 and AT4G32470 and AT5G05370 and AT3G52730.
- pmet_cplx3_m [mitochondrion] + 0.00019841 prot_Q42290 [cytosol] + 0.00019841 prot_Q9LXJ2 [cytosol] + 0.00019841 prot_Q9LYR2 [cytosol] + 0.00019841 prot_Q9SUU5 [cytosol] + 0.00019841 prot_Q9ZU25 [cytosol] + 0.00019841 prot_Q9FKS5 [cytosol] + 0.00019841 prot_Q0WWE3 [cytosol] + 0.00019841 prot_Q9FLB7 [cytosol] -> Ubiquinone [mitochondrion] + 4 H+ [intermembraneSpace] + 2 Reduced cytochrome c [mitochondrion]. Cytc reductase (No87), encoded by AT1G51980 and MPPBETA [AT3G02090] and AT5G40810 and AT5G13440 and AT1G15120 and AT4G32470 and AT5G05370 and AT3G52730.
- pmet_cplx3_m [mitochondrion] + 0.00019841 prot_Q42290 [cytosol] + 0.00019841 prot_Q9LK29 [cytosol] + 0.00019841 prot_Q9LXJ2 [cytosol] + 0.00019841 prot_Q9SUU5 [cytosol] + 0.00019841 prot_Q9ZU25 [cytosol] + 0.00019841 prot_Q94JS0 [cytosol] + 0.00019841 prot_Q0WWE3 [cytosol] + 0.00019841 prot_Q9FLB7 [cytosol] -> Ubiquinone [mitochondrion] + 4 H+ [intermembraneSpace] + 2 Reduced cytochrome c [mitochondrion]. Cytc reductase (No91), encoded by AT1G51980 and MPPBETA [AT3G02090] and AT3G27240 and AT5G13430 and AT1G15120 and AT4G32470 and AT5G05370 and AT3G52730.
- pmet_cplx3_m [mitochondrion] + 0.00019841 prot_Q42290 [cytosol] + 0.00019841 prot_Q9LXJ2 [cytosol] + 0.00019841 prot_Q9SUU5 [cytosol] + 0.00019841 prot_Q9ZU25 [cytosol] + 0.00019841 prot_Q9FKS5 [cytosol] + 0.00019841 prot_Q94JS0 [cytosol] + 0.00019841 prot_Q0WWE3 [cytosol] + 0.00019841 prot_Q9FLB7 [cytosol] -> Ubiquinone [mitochondrion] + 4 H+ [intermembraneSpace] + 2 Reduced cytochrome c [mitochondrion]. Cytc reductase (No95), encoded by AT1G51980 and MPPBETA [AT3G02090] and AT5G40810 and AT5G13430 and AT1G15120 and AT4G32470 and AT5G05370 and AT3G52730.
- pmet_cplx3_m [mitochondrion] + 0.00019841 prot_Q42290 [cytosol] + 0.00019841 prot_Q9LK29 [cytosol] + 0.00019841 prot_Q9LXJ2 [cytosol] + 0.00019841 prot_Q9LYR2 [cytosol] + 0.00019841 prot_Q9ZU25 [cytosol] + 0.00019841 prot_Q0WWE3 [cytosol] + 0.00019841 prot_F4JWS8 [cytosol] + 0.00019841 prot_Q9FLB7 [cytosol] -> Ubiquinone [mitochondrion] + 4 H+ [intermembraneSpace] + 2 Reduced cytochrome c [mitochondrion]. Cytc reductase (No115), encoded by AT1G51980 and MPPBETA [AT3G02090] and AT3G27240 and AT5G13440 and AT1G15120 and AT5G25450 and AT5G05370 and AT3G52730.
- pmet_cplx3_m [mitochondrion] + 0.00019841 prot_Q42290 [cytosol] + 0.00019841 prot_Q9LXJ2 [cytosol] + 0.00019841 prot_Q9LYR2 [cytosol] + 0.00019841 prot_Q9ZU25 [cytosol] + 0.00019841 prot_Q9FKS5 [cytosol] + 0.00019841 prot_Q0WWE3 [cytosol] + 0.00019841 prot_F4JWS8 [cytosol] + 0.00019841 prot_Q9FLB7 [cytosol] -> Ubiquinone [mitochondrion] + 4 H+ [intermembraneSpace] + 2 Reduced cytochrome c [mitochondrion]. Cytc reductase (No119), encoded by AT1G51980 and MPPBETA [AT3G02090] and AT5G40810 and AT5G13440 and AT1G15120 and AT5G25450 and AT5G05370 and AT3G52730.
- pmet_cplx3_m [mitochondrion] + 0.00019841 prot_Q42290 [cytosol] + 0.00019841 prot_Q9LK29 [cytosol] + 0.00019841 prot_Q9LXJ2 [cytosol] + 0.00019841 prot_Q9ZU25 [cytosol] + 0.00019841 prot_Q94JS0 [cytosol] + 0.00019841 prot_Q0WWE3 [cytosol] + 0.00019841 prot_F4JWS8 [cytosol] + 0.00019841 prot_Q9FLB7 [cytosol] -> Ubiquinone [mitochondrion] + 4 H+ [intermembraneSpace] + 2 Reduced cytochrome c [mitochondrion]. Cytc reductase (No123), encoded by AT1G51980 and MPPBETA [AT3G02090] and AT3G27240 and AT5G13430 and AT1G15120 and AT5G25450 and AT5G05370 and AT3G52730.
- pmet_cplx3_m [mitochondrion] + 0.00019841 prot_Q42290 [cytosol] + 0.00019841 prot_Q9LXJ2 [cytosol] + 0.00019841 prot_Q9ZU25 [cytosol] + 0.00019841 prot_Q9FKS5 [cytosol] + 0.00019841 prot_Q94JS0 [cytosol] + 0.00019841 prot_Q0WWE3 [cytosol] + 0.00019841 prot_F4JWS8 [cytosol] + 0.00019841 prot_Q9FLB7 [cytosol] -> Ubiquinone [mitochondrion] + 4 H+ [intermembraneSpace] + 2 Reduced cytochrome c [mitochondrion]. Cytc reductase (No127), encoded by AT1G51980 and MPPBETA [AT3G02090] and AT5G40810 and AT5G13430 and AT1G15120 and AT5G25450 and AT5G05370 and AT3G52730.
- 63.3134 prot_pool -> prot_Q1JPL4 in the cytosol. draw_prot_Q1JPL4, encoded by NDB1 [AT4G28220].
- 53.0598 prot_pool -> prot_Q1WIQ6 in the cytosol. draw_prot_Q1WIQ6, encoded by ALDH11A3 [AT2G24270].
- 40.1301 prot_pool -> prot_Q24JJ8 in the cytosol. draw_prot_Q24JJ8, encoded by HAOX2 [AT3G14150].
- 35.0682 prot_pool -> prot_Q2PGG3 in the cytosol. draw_prot_Q2PGG3, encoded by SR [AT4G11640].
- 24.7946 prot_pool -> in the cytosol. draw_prot_Q2V2S7, encoded by NdhM [AT4G37925].
- 40.0208 prot_pool -> in the cytosol. draw_prot_Q37165, encoded by ndhA [ArthCp079].
- 39.1755 prot_pool -> prot_Q38799 in the cytosol. draw_prot_Q38799, encoded by MAB1 [AT5G50850].
- 44.6986 prot_pool -> prot_Q38946 in the cytosol. draw_prot_Q38946, encoded by GDH2 [AT5G07440].
- 65.5043 prot_pool -> in the cytosol. draw_prot_Q39161, encoded by NIR1 [AT2G15620].
- 13.6778 prot_pool -> in the cytosol. draw_prot_Q39194, encoded by PSBW [AT2G30570].
- 11.0278 prot_pool -> in the cytosol. draw_prot_Q39195, encoded by PSBTN [AT3G21055].
- 42.7205 prot_pool -> prot_Q39218 in the cytosol. draw_prot_Q39218, encoded by SERAT2;2 [AT3G13110].
- 39.9795 prot_pool -> prot_Q39219 in the cytosol. draw_prot_Q39219, encoded by AOX1A [AT3G22370].
- 40.6346 prot_pool -> prot_Q39242 in the cytosol. draw_prot_Q39242, encoded by NTRA [AT2G17420].
- 39.6256 prot_pool -> prot_Q39243 in the cytosol. draw_prot_Q39243, encoded by NTRB [AT4G35460].
- 10.8596 prot_pool -> prot_Q3E870 in the cytosol. draw_prot_Q3E870, encoded by SDH7 [AT5G62575].
- 24.6428 prot_pool -> in the cytosol. draw_prot_Q41932, encoded by PSBQ-2 [AT4G05180].
- 28.0949 prot_pool -> in the cytosol. draw_prot_Q42029, encoded by PSBP-1 [AT1G06680].
- 59.1594 prot_pool -> prot_Q42290 in the cytosol. draw_prot_Q42290, encoded by MPPBETA [AT3G02090].
- pmet_cplx3_m [mitochondrion] + 0.00019841 prot_Q42290 [cytosol] + 0.00019841 prot_Q9LK29 [cytosol] + 0.00019841 prot_Q9LXJ2 [cytosol] + 0.00019841 prot_Q9LYR2 [cytosol] + 0.00019841 prot_Q9SJV7 [cytosol] + 0.00019841 prot_Q9SUU5 [cytosol] + 0.00019841 prot_Q9ZU25 [cytosol] + 0.00019841 prot_Q9FLB7 [cytosol] -> Ubiquinone [mitochondrion] + 4 H+ [intermembraneSpace] + 2 Reduced cytochrome c [mitochondrion]. Cytc reductase (No67), encoded by AT1G51980 and MPPBETA [AT3G02090] and AT3G27240 and AT5G13440 and AT2G01090 and AT4G32470 and AT5G05370 and AT3G52730.
- pmet_cplx3_m [mitochondrion] + 0.00019841 prot_Q42290 [cytosol] + 0.00019841 prot_Q9LXJ2 [cytosol] + 0.00019841 prot_Q9LYR2 [cytosol] + 0.00019841 prot_Q9SJV7 [cytosol] + 0.00019841 prot_Q9SUU5 [cytosol] + 0.00019841 prot_Q9ZU25 [cytosol] + 0.00019841 prot_Q9FKS5 [cytosol] + 0.00019841 prot_Q9FLB7 [cytosol] -> Ubiquinone [mitochondrion] + 4 H+ [intermembraneSpace] + 2 Reduced cytochrome c [mitochondrion]. Cytc reductase (No71), encoded by AT1G51980 and MPPBETA [AT3G02090] and AT5G40810 and AT5G13440 and AT2G01090 and AT4G32470 and AT5G05370 and AT3G52730.
- pmet_cplx3_m [mitochondrion] + 0.00019841 prot_Q42290 [cytosol] + 0.00019841 prot_Q9LK29 [cytosol] + 0.00019841 prot_Q9LXJ2 [cytosol] + 0.00019841 prot_Q9SJV7 [cytosol] + 0.00019841 prot_Q9SUU5 [cytosol] + 0.00019841 prot_Q9ZU25 [cytosol] + 0.00019841 prot_Q94JS0 [cytosol] + 0.00019841 prot_Q9FLB7 [cytosol] -> Ubiquinone [mitochondrion] + 4 H+ [intermembraneSpace] + 2 Reduced cytochrome c [mitochondrion]. Cytc reductase (No75), encoded by AT1G51980 and MPPBETA [AT3G02090] and AT3G27240 and AT5G13430 and AT2G01090 and AT4G32470 and AT5G05370 and AT3G52730.
- pmet_cplx3_m [mitochondrion] + 0.00019841 prot_Q42290 [cytosol] + 0.00019841 prot_Q9LXJ2 [cytosol] + 0.00019841 prot_Q9SJV7 [cytosol] + 0.00019841 prot_Q9SUU5 [cytosol] + 0.00019841 prot_Q9ZU25 [cytosol] + 0.00019841 prot_Q9FKS5 [cytosol] + 0.00019841 prot_Q94JS0 [cytosol] + 0.00019841 prot_Q9FLB7 [cytosol] -> Ubiquinone [mitochondrion] + 4 H+ [intermembraneSpace] + 2 Reduced cytochrome c [mitochondrion]. Cytc reductase (No79), encoded by AT1G51980 and MPPBETA [AT3G02090] and AT5G40810 and AT5G13430 and AT2G01090 and AT4G32470 and AT5G05370 and AT3G52730.
- 29.6332 prot_pool -> in the cytosol. draw_prot_Q42440, encoded by PAI1 [AT1G07780].
- 56.1399 prot_pool -> prot_Q42472 in the cytosol. draw_prot_Q42472, encoded by GAD2 [AT1G65960].
- 57.0658 prot_pool -> prot_Q42521 in the cytosol. draw_prot_Q42521, encoded by GAD [AT5G17330].
- 29.6192 prot_pool -> in the cytosol. draw_prot_Q42527, encoded by PAI2 [AT5G05590].
- 33.1993 prot_pool -> in the cytosol. draw_prot_Q42529, encoded by TSA1 [AT3G54640].
- 29.6127 prot_pool -> in the cytosol. draw_prot_Q42533, encoded by CAC1 [AT5G16390].
- 32.7701 prot_pool -> prot_Q42538 in the cytosol. draw_prot_Q42538, encoded by SERAT1;1 [AT5G56760].
- 56.6947 prot_pool -> prot_Q42547 in the cytosol. draw_prot_Q42547, encoded by CAT3 [AT1G20620].
- 98.1511 prot_pool -> prot_Q42560 in the cytosol. draw_prot_Q42560, encoded by ACO1 [AT4G35830].
- 21.0085 prot_pool -> prot_Q42563 in the cytosol. draw_prot_Q42563, encoded by APT2 [AT1G80050].
- 24.0439 prot_pool -> prot_Q42577 in the cytosol. draw_prot_Q42577, encoded by AT5G11770.
- 43.695 prot_pool -> in the cytosol. draw_prot_Q42581, encoded by AT2G35390.
- 43.3326 prot_pool -> in the cytosol. draw_prot_Q42583, encoded by PRS2 [AT1G32380].
- 51.85 prot_pool -> prot_Q42586 in the cytosol. draw_prot_Q42586, encoded by AT3G54470.
- 5-Phosphoribosyl 1-pyrophosphate + Orotate + 2.572e-05 prot_Q42586 -> H+ + Diphosphate + Orotidine 5-phosphate in the cytosol. ORO PR-transferase (No1), encoded by AT3G54470.
- H+ + Orotidine 5-phosphate + 6.3131e-06 prot_Q42586 -> CO2 + Uridine 5-phosphate in the cytosol. OMP decarboxylase (No1), encoded by AT3G54470.
- 34.2508 prot_pool -> prot_Q42588 in the cytosol. draw_prot_Q42588, encoded by SERAT2;1 [AT1G55920].
- 25.5025 prot_pool -> prot_Q42599 in the cytosol. draw_prot_Q42599, encoded by AT1G79010.
- 129.956 prot_pool -> in the cytosol. draw_prot_Q42601, encoded by CARB [AT1G29900].
- 47.4101 prot_pool -> prot_Q43127 in the cytosol. draw_prot_Q43127, encoded by GS2 [AT5G35630].
- 44.5236 prot_pool -> prot_Q43314 in the cytosol. draw_prot_Q43314, encoded by GDH1 [AT5G18170].
- 65.4269 prot_pool -> in the cytosol. draw_prot_Q43727, encoded by G6PD1 [AT5G35790].
- 53.6377 prot_pool -> in the cytosol. draw_prot_Q43870, encoded by APS2 [AT1G19920].
- 39.1147 prot_pool -> prot_Q56WN1 in the cytosol. draw_prot_Q56WN1, encoded by GSR 1 [AT5G37600].
- 40.5735 prot_pool -> in the cytosol. draw_prot_Q56X52, encoded by IM [AT4G22260].
- 44.2076 prot_pool -> prot_Q56YA5 in the cytosol. draw_prot_Q56YA5, encoded by AGT [AT2G13360].
- 54.3597 prot_pool -> prot_Q56YU0 in the cytosol. draw_prot_Q56YU0, encoded by ALDH2C4 [AT3G24503].
- pmet_ACDOxRed_c + 1.615e-05 prot_Q56YU0 -> H+ + NADH + Acetate in the cytosol. ACD oxidoreductase (No2), encoded by ALDH2C4 [AT3G24503].
- 44.8455 prot_pool -> in the cytosol. draw_prot_Q5E924, encoded by GAPCP-2 [AT1G16300].
- 109.753 prot_pool -> prot_Q5GM68 in the cytosol. draw_prot_Q5GM68, encoded by PPC2 [AT2G42600].
- 41.7577 prot_pool -> prot_Q5HZ05 in the cytosol. draw_prot_Q5HZ05, encoded by TPPJ [AT5G65140].
- 58.4669 prot_pool -> prot_Q5M729 in the cytosol. draw_prot_Q5M729, encoded by AT1G54220.
- 40.2508 prot_pool -> prot_Q67X99 in the cytosol. draw_prot_Q67X99, encoded by TPPE [AT2G22190].
- 41.5972 prot_pool -> prot_Q67XC9 in the cytosol. draw_prot_Q67XC9, encoded by TPPD [AT1G35910].
- 64.2325 prot_pool -> prot_Q67XD9 in the cytosol. draw_prot_Q67XD9, encoded by CINV2 [AT4G09510].
- 53.0737 prot_pool -> prot_Q6NKX1 in the cytosol. draw_prot_Q6NKX1, encoded by AT5G38710.
- 38.2352 prot_pool -> in the cytosol. draw_prot_Q6NPM8, encoded by IMPL2 [AT4G39120].
- 53.1583 prot_pool -> prot_Q70DU8 in the cytosol. draw_prot_Q70DU8, encoded by ALDH3H1 [AT1G44170].
- pmet_ACDOxRed_c + 1.615e-05 prot_Q70DU8 -> H+ + NADH + Acetate in the cytosol. ACD oxidoreductase (No4), encoded by ALDH3H1 [AT1G44170].
- 53.6148 prot_pool -> prot_Q70E96 in the cytosol. draw_prot_Q70E96, encoded by ALDH3F1 [AT4G36250].
- pmet_ACDOxRed_c + 1.615e-05 prot_Q70E96 -> H+ + NADH + Acetate in the cytosol. ACD oxidoreductase (No3), encoded by ALDH3F1 [AT4G36250].
- 119.598 prot_pool -> prot_Q84JA6 in the cytosol. draw_prot_Q84JA6, encoded by CESA4 [AT5G44030].
- 69.7517 prot_pool -> in the cytosol. draw_prot_Q84TI2, encoded by AT2G37690.
- 24.4374 prot_pool -> in the cytosol. draw_prot_Q84VQ4, encoded by NdhU [AT5G21430].
- 110.159 prot_pool -> prot_Q84VW9 in the cytosol. draw_prot_Q84VW9, encoded by PPC3 [AT3G14940].
- 35.6442 prot_pool -> in the cytosol. draw_prot_Q84WW2, encoded by EMB2024 [AT5G24400].
- 44.756 prot_pool -> in the cytosol. draw_prot_Q8GSJ1, encoded by ATP-PRT2 [AT1G09795].
- 116.585 prot_pool -> prot_Q8GVE8 in the cytosol. draw_prot_Q8GVE8, encoded by PPC4 [AT1G68750].
- 56.6275 prot_pool -> prot_Q8GWA1 in the cytosol. draw_prot_Q8GWA1, encoded by NDA1 [AT1G07180].
- 39.9985 prot_pool -> prot_Q8GWG2 in the cytosol. draw_prot_Q8GWG2, encoded by TPPH [AT4G39770].
- 33.0113 prot_pool -> in the cytosol. draw_prot_Q8GWU0, encoded by PGLP2 [AT5G47760].
- 34.3409 prot_pool -> prot_Q8GXG1 in the cytosol. draw_prot_Q8GXG1, encoded by ASPGB1 [AT3G16150].
- 56.9156 prot_pool -> prot_Q8GXR9 in the cytosol. draw_prot_Q8GXR9, encoded by NDC1 [AT5G08740].
- 38.9067 prot_pool -> in the cytosol. draw_prot_Q8GXW5, encoded by GLN1;5 [AT1G48470].
- 33.7771 prot_pool -> in the cytosol. draw_prot_Q8GY88, encoded by SK2 [AT4G39540].
- 55.2134 prot_pool -> prot_Q8GYY0 in the cytosol. draw_prot_Q8GYY0, encoded by ACS12 [AT5G51690].
- 67.0479 prot_pool -> prot_Q8H103 in the cytosol. draw_prot_Q8H103, encoded by PGI1 [AT4G24620].
- 50.0589 prot_pool -> prot_Q8H107 in the cytosol. draw_prot_Q8H107, encoded by AT4G26910.
- 48.3158 prot_pool -> in the cytosol. draw_prot_Q8H1E2, encoded by AT5G58330.
- 67.3578 prot_pool -> in the cytosol. draw_prot_Q8L743, encoded by G6PD3 [AT1G24280].
- 66.5667 prot_pool -> in the cytosol. draw_prot_Q8L762, encoded by BAM6 [AT2G32290].
- 120.861 prot_pool -> prot_Q8L778 in the cytosol. draw_prot_Q8L778, encoded by CESA5 [AT5G09870].
- 38.5285 prot_pool -> in the cytosol. draw_prot_Q8L7R2, encoded by HSK [AT2G17265].
- 31.6198 prot_pool -> in the cytosol. draw_prot_Q8L817, encoded by ACA7 [AT1G08080].
- 27.438 prot_pool -> prot_Q8LAD0 in the cytosol. draw_prot_Q8LAD0, encoded by PDX2 [AT5G60540].
- 35.3164 prot_pool -> prot_Q8LAD2 in the cytosol. draw_prot_Q8LAD2, encoded by AT5G23250.
- 37.8814 prot_pool -> prot_Q8LAX0 in the cytosol. draw_prot_Q8LAX0, encoded by HMT3 [AT3G22740].
- 37.8691 prot_pool -> in the cytosol. draw_prot_Q8LB01, encoded by AT3G59890.
- 31.1407 prot_pool -> prot_Q8LB02 in the cytosol. draw_prot_Q8LB02, encoded by SDH2-2 [AT5G40650].
- 31.1707 prot_pool -> prot_Q8LBZ7 in the cytosol. draw_prot_Q8LBZ7, encoded by SDH2-1 [AT3G27380].
- 18.482 prot_pool -> in the cytosol. draw_prot_Q8LCA1, encoded by PSI-P [AT2G46820].
- 39.2068 prot_pool -> prot_Q8LCE1 in the cytosol. draw_prot_Q8LCE1, encoded by GSR2 [AT1G66200].
- 36.2021 prot_pool -> prot_Q8LEE7 in the cytosol. draw_prot_Q8LEE7, encoded by AOX1D [AT1G32350].
- 28.4757 prot_pool -> in the cytosol. draw_prot_Q8LEV7, encoded by PGL5 [AT5G24420].
- 39.6264 prot_pool -> prot_Q8LFC0 in the cytosol. draw_prot_Q8LFC0, encoded by IDH1 [AT4G35260].
- 28.8628 prot_pool -> in the cytosol. draw_prot_Q8LG70, encoded by PGL2 [AT3G49360].
- 40.5754 prot_pool -> prot_Q8LG77 in the cytosol. draw_prot_Q8LG77, encoded by IDH-VI [AT3G09810].
- 26.5248 prot_pool -> in the cytosol. draw_prot_Q8LPI9, encoded by PAI3 [AT1G29410].
- 54.1956 prot_pool -> prot_Q8LPJ5 in the cytosol. draw_prot_Q8LPJ5, encoded by AT5G14590.
- 111.52 prot_pool -> prot_Q8LPK5 in the cytosol. draw_prot_Q8LPK5, encoded by IRX1 [AT4G18780].
- 41.5222 prot_pool -> in the cytosol. draw_prot_Q8RU07, encoded by EMB3147 [AT2G30200].
- 58.4672 prot_pool -> prot_Q8RWN9 in the cytosol. draw_prot_Q8RWN9, encoded by AT3G13930.
- 79.9675 prot_pool -> in the cytosol. draw_prot_Q8RWV0, encoded by AT3G60750.
- 109.775 prot_pool -> prot_Q8RXD9 in the cytosol. draw_prot_Q8RXD9, encoded by DPE2 [AT2G40840].
- 0.00021368 prot_Q8RXD9 + pmet_DPE2_c -> Starch, X+2 glucose units + D-Glucose in the cytosol. disproportionating enzyme (No2), encoded by DPE2 [AT2G40840].
- Starch, X+2 glucose units + Orthophosphate + 5.5006e-06 prot_Q9SD76 -> Starch, X+1 glucose units + D-Glucose 1-phosphate in the cytosol. (starch) phosphorylase (No1), encoded by PHS2 [AT3G46970].
- Starch, X+1 glucose units + Maltose -> pmet_DPE2_c in the cytosol. disproportionating enzyme (arm), encoded by DPE1 [AT5G64860] or DPE2 [AT2G40840].
- 0.00021368 prot_Q9LV91 + pmet_DPE2_c -> Starch, X+2 glucose units + D-Glucose in the cytosol. disproportionating enzyme (No1), encoded by DPE1 [AT5G64860].
- 20.3958 prot_pool -> in the cytosol. draw_prot_Q8RXS1, encoded by PnsB4 [AT1G18730].
- 38.9417 prot_pool -> prot_Q8RXU4 in the cytosol. draw_prot_Q8RXU4, encoded by THA1 [AT1G08630].
- L-Threonine + 6.4599e-06 prot_Q8RXU4 -> Acetaldehyde + Glycine in the cytosol. Thr aldolase (No1), encoded by THA1 [AT1G08630].
- H2O + NAD+ + Acetaldehyde -> pmet_ACDOxRed_c in the cytosol. ACD oxidoreductase (arm), encoded by ALDH22A1 [AT3G66658] or ALDH2C4 [AT3G24503] or ALDH3F1 [AT4G36250] or ALDH3H1 [AT1G44170] or ALDH7B4 [AT1G54100].
- pmet_ACDOxRed_c + 1.615e-05 prot_Q9SYG7 -> H+ + NADH + Acetate in the cytosol. ACD oxidoreductase (No5), encoded by ALDH7B4 [AT1G54100].
- 59.7568 prot_pool -> in the cytosol. draw_prot_Q8RY94, encoded by AT4G18440.
- 34.5339 prot_pool -> prot_Q8S895 in the cytosol. draw_prot_Q8S895, encoded by ATSERAT3;1 [AT2G17640].
- 65.7379 prot_pool -> in the cytosol. draw_prot_Q8VYL1, encoded by AT5G35170.
- 58.6142 prot_pool -> in the cytosol. draw_prot_Q8VYN6, encoded by PFK5 [AT2G22480].
- 48.0638 prot_pool -> in the cytosol. draw_prot_Q8VYV7, encoded by AT5G66120.
- 58.2799 prot_pool -> in the cytosol. draw_prot_Q8VYW2, encoded by BMY3 [AT5G18670].
- 61.7724 prot_pool -> prot_Q8VZC3 in the cytosol. draw_prot_Q8VZC3, encoded by ALDH12A1 [AT5G62530].
- 38.4235 prot_pool -> prot_Q8W2B8 in the cytosol. draw_prot_Q8W2B8, encoded by SERAT3;2 [AT4G35640].
- 41.1676 prot_pool -> in the cytosol. draw_prot_Q8W493, encoded by FNR2 [AT1G20020].
- 61.4588 prot_pool -> prot_Q8W4M5 in the cytosol. draw_prot_Q8W4M5, encoded by AT1G12000.
- 24.4839 prot_pool -> prot_Q93V56 in the cytosol. draw_prot_Q93V56, encoded by PPa1 [AT1G01050].
- 48.6779 prot_pool -> prot_Q93XN8 in the cytosol. draw_prot_Q93XN8, encoded by SPP2 [AT3G52340].
- 62.6144 prot_pool -> in the cytosol. draw_prot_Q93Z53, encoded by PKp3 [AT1G32440].
- 44.6966 prot_pool -> in the cytosol. draw_prot_Q93Z66, encoded by PRS3 [AT1G10700].
- 44.1354 prot_pool -> in the cytosol. draw_prot_Q93Z70, encoded by AT2G19940.
- 50.3957 prot_pool -> in the cytosol. draw_prot_Q93ZN9, encoded by AGD2 [AT4G33680].
- 70.2019 prot_pool -> in the cytosol. draw_prot_Q93ZW0, encoded by G6PD4 [AT1G09420].
- 16.8414 prot_pool -> prot_Q941A0 in the cytosol. draw_prot_Q941A0, encoded by SDH4 [AT2G46505].
- 15.8125 prot_pool -> prot_Q941A6 in the cytosol. draw_prot_Q941A6, encoded by SDH6 [AT1G08480].
- 119.681 prot_pool -> prot_Q941L0 in the cytosol. draw_prot_Q941L0, encoded by CEV1 [AT5G05170].
- 42.9874 prot_pool -> in the cytosol. draw_prot_Q944G9, encoded by FBA2 [AT4G38970].
- 51.0174 prot_pool -> in the cytosol. draw_prot_Q944I4, encoded by AT1G80380.
- 40.6242 prot_pool -> prot_Q945K7 in the cytosol. draw_prot_Q945K7, encoded by IDH-V [AT5G03290].
- 9.2541 prot_pool -> prot_Q945L0 in the cytosol. draw_prot_Q945L0, encoded by AT5G57815.
- 15.1434 prot_pool -> in the cytosol. draw_prot_Q949Q5, encoded by PSAO [AT1G08380].
- 53.5568 prot_pool -> in the cytosol. draw_prot_Q949X7, encoded by AT3G14390.
- 108.48 prot_pool -> prot_Q94A28 in the cytosol. draw_prot_Q94A28, encoded by ACO2 [AT4G26970].
- 99.8409 prot_pool -> in the cytosol. draw_prot_Q94A41, encoded by AMY3 [AT1G69830].
- 54.1635 prot_pool -> in the cytosol. draw_prot_Q94A94, encoded by AT5G11880.
- 53.6659 prot_pool -> prot_Q94AA4 in the cytosol. draw_prot_Q94AA4, encoded by PFK3 [AT4G26270].
- 55.0135 prot_pool -> in the cytosol. draw_prot_Q94AR8, encoded by IIL1 [AT4G13430].
- 112.924 prot_pool -> prot_Q94B78 in the cytosol. draw_prot_Q94B78, encoded by GLDP1 [AT4G33010].
- 117.32 prot_pool -> prot_Q94BT0 in the cytosol. draw_prot_Q94BT0, encoded by SPS1F [AT5G20280].
- 65.0584 prot_pool -> prot_Q94BV7 in the cytosol. draw_prot_Q94BV7, encoded by NDB2 [AT4G05020].
- 57.3412 prot_pool -> prot_Q94C74 in the cytosol. draw_prot_Q94C74, encoded by SHM2 [AT5G26780].
- 33.4005 prot_pool -> in the cytosol. draw_prot_Q94CE3, encoded by BCA5 [AT4G33580].
- 30.8359 prot_pool -> in the cytosol. draw_prot_Q94CE4, encoded by BCA4 [AT1G70410].
- 55.1869 prot_pool -> prot_Q94CE5 in the cytosol. draw_prot_Q94CE5, encoded by POP2 [AT3G22200].
- 122.501 prot_pool -> prot_Q94JQ6 in the cytosol. draw_prot_Q94JQ6, encoded by CESA6 [AT5G64740].
- 29.6074 prot_pool -> prot_Q94JS0 in the cytosol. draw_prot_Q94JS0, encoded by AT5G13430.
- 19.2136 prot_pool -> in the cytosol. draw_prot_Q95695, encoded by ndhG [ArthCp077].
- 22.8796 prot_pool -> prot_Q95748 in the cytosol. draw_prot_Q95748, encoded by unknown_12.
- 35.4477 prot_pool -> prot_Q96250 in the cytosol. draw_prot_Q96250, encoded by ATP3 [AT2G33040].
- 26.3213 prot_pool -> prot_Q96251 in the cytosol. draw_prot_Q96251, encoded by ATP5 [AT5G13450].
- 21.5475 prot_pool -> prot_Q96252 in the cytosol. draw_prot_Q96252, encoded by AT5G47030.
- 7.832 prot_pool -> prot_Q96253 in the cytosol. draw_prot_Q96253, encoded by AT1G51650.
- 47.3588 prot_pool -> in the cytosol. draw_prot_Q96255, encoded by PSAT [AT4G35630].
- 56.7615 prot_pool -> prot_Q96528 in the cytosol. draw_prot_Q96528, encoded by CAT1 [AT1G20630].
- 52.9638 prot_pool -> in the cytosol. draw_prot_Q96529, encoded by ADSS [AT3G57610].
- 28.3058 prot_pool -> in the cytosol. draw_prot_Q9ASS6, encoded by Pnsl5 [AT5G13120].
- 65.813 prot_pool -> prot_Q9C522 in the cytosol. draw_prot_Q9C522, encoded by ACLB-1 [AT3G06650].
- 36.5698 prot_pool -> in the cytosol. draw_prot_Q9C544, encoded by CM3 [AT1G69370].
- 68.1356 prot_pool -> in the cytosol. draw_prot_Q9C550, encoded by IMS1 [AT1G74040].
- 59.8586 prot_pool -> prot_Q9C5A9 in the cytosol. draw_prot_Q9C5A9, encoded by AT5G08680.
- 10.2979 prot_pool -> prot_Q9C5E8 in the cytosol. draw_prot_Q9C5E8, encoded by SDH7 [AT3G47833].
- 53.4815 prot_pool -> prot_Q9C5J7 in the cytosol. draw_prot_Q9C5J7, encoded by PFK7 [AT5G56630].
- 50.3222 prot_pool -> in the cytosol. draw_prot_Q9C5U8, encoded by HDH [AT5G63890].
- 33.0715 prot_pool -> in the cytosol. draw_prot_Q9C6F5, encoded by BCA6 [AT1G58180].
- 51.4741 prot_pool -> in the cytosol. draw_prot_Q9C9C4, encoded by ENO1 [AT1G74030].
- 67.5578 prot_pool -> prot_Q9C9K3 in the cytosol. draw_prot_Q9C9K3, encoded by AT1G76550.
- 42.2474 prot_pool -> prot_Q9C9W5 in the cytosol. draw_prot_Q9C9W5, encoded by HPR [AT1G68010].
- 71.1599 prot_pool -> in the cytosol. draw_prot_Q9CA83, encoded by NADP-ME4 [AT1G79750].
- 34.1611 prot_pool -> prot_Q9CA90 in the cytosol. draw_prot_Q9CA90, encoded by AT1G79870.
- H+ + NADPH + Hydroxypyruvate + 3.3029e-06 prot_Q9CA90 -> NADP+ + Glycerate in the cytosol. GCEA dehydrogenase (No1), encoded by AT1G79870.
- 21.9627 prot_pool -> in the cytosol. draw_prot_Q9CAC5, encoded by NdhL [AT1G70760].
- 59.3144 prot_pool -> prot_Q9CAD1 in the cytosol. draw_prot_Q9CAD1, encoded by AT1G63660.
- 55.0174 prot_pool -> prot_Q9FFP6 in the cytosol. draw_prot_Q9FFP6, encoded by AT5G63680.
- 53.3171 prot_pool -> in the cytosol. draw_prot_Q9FFR3, encoded by AT5G41670.
- 23.7456 prot_pool -> in the cytosol. draw_prot_Q9FG89, encoded by PnsB5 [AT5G43750].
- 81.5248 prot_pool -> prot_Q9FGI6 in the cytosol. draw_prot_Q9FGI6, encoded by EMB1467 [AT5G37510].
- 65.8271 prot_pool -> prot_Q9FGX1 in the cytosol. draw_prot_Q9FGX1, encoded by ACLB-2 [AT5G49460].
- 54.083 prot_pool -> prot_Q9FI53 in the cytosol. draw_prot_Q9FI53, encoded by FUM2 [AT5G50950].
- H2O + Fumarate + 1.3603e-06 prot_Q9FI53 -> Malate in the cytosol. Fum hydratase (No1), encoded by FUM2 [AT5G50950].
- 31.4516 prot_pool -> in the cytosol. draw_prot_Q9FIJ7, encoded by AMK2 [AT5G47840].
- 49.1816 prot_pool -> prot_Q9FIK0 in the cytosol. draw_prot_Q9FIK0, encoded by PFK2 [AT5G47810].
- 29.2435 prot_pool -> in the cytosol. draw_prot_Q9FIN1, encoded by PGL4 [AT5G24410].
- 32.0378 prot_pool -> in the cytosol. draw_prot_Q9FJ82, encoded by CRR1 [AT5G52100].
- 34.983 prot_pool -> prot_Q9FJP9 in the cytosol. draw_prot_Q9FJP9, encoded by SDH2-3 [AT5G65165].
- 36.8702 prot_pool -> prot_Q9FJU0 in the cytosol. draw_prot_Q9FJU0, encoded by unknown_13.
- 27.3353 prot_pool -> prot_Q9FK35 in the cytosol. draw_prot_Q9FK35, encoded by AT5G50370.
- 58.4665 prot_pool -> in the cytosol. draw_prot_Q9FKG3, encoded by PFK4 [AT5G61580].
- 33.69 prot_pool -> prot_Q9FKS5 in the cytosol. draw_prot_Q9FKS5, encoded by AT5G40810.
- 40.3259 prot_pool -> in the cytosol. draw_prot_Q9FKW6, encoded by FNR1 [AT5G66190].
- 8.4178 prot_pool -> prot_Q9FLB7 in the cytosol. draw_prot_Q9FLB7, encoded by AT5G05370.
- 116.398 prot_pool -> prot_Q9FLH2 in the cytosol. draw_prot_Q9FLH2, encoded by AT5G65750.
- 7.0922 prot_pool -> prot_Q9FLK2 in the cytosol. draw_prot_Q9FLK2, encoded by AT5G61310.
- 50.1332 prot_pool -> prot_Q9FLQ4 in the cytosol. draw_prot_Q9FLQ4, encoded by AT5G55070.
- 63.5214 prot_pool -> in the cytosol. draw_prot_Q9FLW9, encoded by PKP-BETA1 [AT5G52920].
- 38.9864 prot_pool -> prot_Q9FMD9 in the cytosol. draw_prot_Q9FMD9, encoded by GLN1;4 [AT5G16570].
- 44.1615 prot_pool -> in the cytosol. draw_prot_Q9FMT1, encoded by IMD1 [AT5G14200].
- 72.0979 prot_pool -> in the cytosol. draw_prot_Q9FNF2, encoded by SS1 [AT5G24300].
- 45.9276 prot_pool -> in the cytosol. draw_prot_Q9FNJ8, encoded by ADT5 [AT5G22630].
- 52.1776 prot_pool -> prot_Q9FNK4 in the cytosol. draw_prot_Q9FNK4, encoded by DELTA-OAT [AT5G46180].
- 54.9765 prot_pool -> prot_Q9FNN1 in the cytosol. draw_prot_Q9FNN1, encoded by AT5G08570.
- 53.449 prot_pool -> prot_Q9FNN5 in the cytosol. draw_prot_Q9FNN5, encoded by CI51 [AT5G08530].
- 19.5858 prot_pool -> prot_Q9FT52 in the cytosol. draw_prot_Q9FT52, encoded by ATPQ [AT3G52300].
- 40.2919 prot_pool -> in the cytosol. draw_prot_Q9FVC8, encoded by DHDPS2 [AT2G45440].
- 53.5766 prot_pool -> in the cytosol. draw_prot_Q9FWA3, encoded by AT3G02360.
- 36.9128 prot_pool -> prot_Q9FX54 in the cytosol. draw_prot_Q9FX54, encoded by GAPC2 [AT1G13440].
- 25.3774 prot_pool -> prot_Q9FX83 in the cytosol. draw_prot_Q9FX83, encoded by AT1G16700.
- 67.1597 prot_pool -> in the cytosol. draw_prot_Q9FY99, encoded by G6PD2 [AT5G13110].
- 45.5806 prot_pool -> in the cytosol. draw_prot_Q9FYA6, encoded by ATBCAT-5 [AT5G65780].
- 31.3976 prot_pool -> prot_Q9FYE3 in the cytosol. draw_prot_Q9FYE3, encoded by ACA3 [AT5G04180].
- 93.0039 prot_pool -> prot_Q9FZ57 in the cytosol. draw_prot_Q9FZ57, encoded by TPS2 [AT1G16980].
- 85.3052 prot_pool -> in the cytosol. draw_prot_Q9LD43, encoded by CAC3 [AT2G38040].
- 50.1113 prot_pool -> prot_Q9LD57 in the cytosol. draw_prot_Q9LD57, encoded by PGK1 [AT3G12780].
- 59.5102 prot_pool -> prot_Q9LDV4 in the cytosol. draw_prot_Q9LDV4, encoded by ALAAT2 [AT1G72330].
- 34.9118 prot_pool -> in the cytosol. draw_prot_Q9LE33, encoded by HPR3 [AT1G12550].
- 57.512 prot_pool -> in the cytosol. draw_prot_Q9LEU8, encoded by AT5G10920.
- 38.5393 prot_pool -> prot_Q9LF98 in the cytosol. draw_prot_Q9LF98, encoded by FBA8 [AT3G52930].
- 24.576 prot_pool -> prot_Q9LFF9 in the cytosol. draw_prot_Q9LFF9, encoded by PPa4 [AT3G53620].
- 38.9839 prot_pool -> in the cytosol. draw_prot_Q9LFG2, encoded by AT3G53580.
- 20.7571 prot_pool -> prot_Q9LFP0 in the cytosol. draw_prot_Q9LFP0, encoded by APT5 [AT5G11160].
- 65.2266 prot_pool -> prot_Q9LFU1 in the cytosol. draw_prot_Q9LFU1, encoded by ASN3 [AT5G10240].
- 65.1307 prot_pool -> in the cytosol. draw_prot_Q9LIK0, encoded by PKP-ALPHA [AT3G22960].
- 51.4586 prot_pool -> in the cytosol. draw_prot_Q9LIK9, encoded by APS1 [AT3G22890].
- 64.9132 prot_pool -> in the cytosol. draw_prot_Q9LIR4, encoded by AT3G23940.
- 63.7616 prot_pool -> in the cytosol. draw_prot_Q9LIR6, encoded by BAM1 [AT3G23920].
- 19.6377 prot_pool -> prot_Q9LJA0 in the cytosol. draw_prot_Q9LJA0, encoded by OASA2 [AT3G22460].
- 59.1563 prot_pool -> in the cytosol. draw_prot_Q9LK23, encoded by G6PD5 [AT3G27300].
- 33.65 prot_pool -> prot_Q9LK29 in the cytosol. draw_prot_Q9LK29, encoded by AT3G27240.
- 53.1586 prot_pool -> prot_Q9LK36 in the cytosol. draw_prot_Q9LK36, encoded by SAHH2 [AT3G23810].
- 35.8751 prot_pool -> prot_Q9LKA3 in the cytosol. draw_prot_Q9LKA3, encoded by mMDH2 [AT3G15020].
- 27.2795 prot_pool -> in the cytosol. draw_prot_Q9LLC1, encoded by BCCP2 [AT5G15530].
- 37.2944 prot_pool -> in the cytosol. draw_prot_Q9LM13, encoded by AT1G22170.
- 96.6877 prot_pool -> prot_Q9LMI0 in the cytosol. draw_prot_Q9LMI0, encoded by TPS7 [AT1G06410].
- 40.6329 prot_pool -> in the cytosol. draw_prot_Q9LMR3, encoded by AT1G15710.
- 29.8866 prot_pool -> in the cytosol. draw_prot_Q9LMX8, encoded by PGL1 [AT1G13700].
- 68.6754 prot_pool -> in the cytosol. draw_prot_Q9LPR4, encoded by MAML-4 [AT1G18500].
- 42.8464 prot_pool -> in the cytosol. draw_prot_Q9LPW0, encoded by GAPA-2 [AT1G12900].
- 61.0154 prot_pool -> prot_Q9LQ10 in the cytosol. draw_prot_Q9LQ10, encoded by ACS10 [AT1G62960].
- 62.834 prot_pool -> prot_Q9LQF2 in the cytosol. draw_prot_Q9LQF2, encoded by CINV1 [AT1G35580].
- 32.851 prot_pool -> prot_Q9LQK9 in the cytosol. draw_prot_Q9LQK9, encoded by IDH-IV [AT1G32480].
- 53.3007 prot_pool -> prot_Q9LR30 in the cytosol. draw_prot_Q9LR30, encoded by GGT1 [AT1G23310].
- 40.3411 prot_pool -> prot_Q9LRR9 in the cytosol. draw_prot_Q9LRR9, encoded by GOX1 [AT3G14420].
- 40.3062 prot_pool -> prot_Q9LRS0 in the cytosol. draw_prot_Q9LRS0, encoded by GOX2 [AT3G14415].
- 38.0341 prot_pool -> prot_Q9LSD0 in the cytosol. draw_prot_Q9LSD0, encoded by TSO2 [AT3G27060].
- 55.7694 prot_pool -> prot_Q9LSH2 in the cytosol. draw_prot_Q9LSH2, encoded by GAD5 [AT3G17760].
- 62.1216 prot_pool -> in the cytosol. draw_prot_Q9LT69, encoded by AT3G19480.
- 64.3029 prot_pool -> prot_Q9LTW8 in the cytosol. draw_prot_Q9LTW8, encoded by emb2742 [AT3G12670].
- 22.4182 prot_pool -> in the cytosol. draw_prot_Q9LU21, encoded by PnsB3 [AT3G16250].
- 53.7753 prot_pool -> prot_Q9LU95 in the cytosol. draw_prot_Q9LU95, encoded by AT3G25960.
- 42.7951 prot_pool -> prot_Q9LUT2 in the cytosol. draw_prot_Q9LUT2, encoded by MTO3 [AT3G17390].
- 241.897 prot_pool -> in the cytosol. draw_prot_Q9LV03, encoded by GLT1 [AT5G53460].
- 65.0293 prot_pool -> prot_Q9LV77 in the cytosol. draw_prot_Q9LV77, encoded by ASN2 [AT5G65010].
- 64.4115 prot_pool -> prot_Q9LV91 in the cytosol. draw_prot_Q9LV91, encoded by DPE1 [AT5G64860].
- 38.5942 prot_pool -> prot_Q9LVI8 in the cytosol. draw_prot_Q9LVI8, encoded by GLN1.3 [AT3G17820].
- 23.3981 prot_pool -> in the cytosol. draw_prot_Q9LVM2, encoded by NdhN [AT5G58260].
- 47.0586 prot_pool -> in the cytosol. draw_prot_Q9LVW7, encoded by CARA [AT3G27740].
- 19.4154 prot_pool -> prot_Q9LW15 in the cytosol. draw_prot_Q9LW15, encoded by AT3G15640.
- 33.3797 prot_pool -> in the cytosol. draw_prot_Q9LXC9, encoded by PPa6 [AT5G09650].
- 8.4485 prot_pool -> prot_Q9LXJ2 in the cytosol. draw_prot_Q9LXJ2, encoded by AT3G52730.
- 93.0016 prot_pool -> prot_Q9LXL5 in the cytosol. draw_prot_Q9LXL5, encoded by SUS4 [AT3G43190].
- 56.6025 prot_pool -> prot_Q9LXS6 in the cytosol. draw_prot_Q9LXS6, encoded by CSY2 [AT3G58750].
- 64.4121 prot_pool -> prot_Q9LYG3 in the cytosol. draw_prot_Q9LYG3, encoded by NADP-ME2 [AT5G11670].
- 29.9017 prot_pool -> prot_Q9LYR2 in the cytosol. draw_prot_Q9LYR2, encoded by AT5G13440.
- 47.6987 prot_pool -> in the cytosol. draw_prot_Q9LYR4, encoded by TRA2 [AT5G13420].
- 27.2077 prot_pool -> in the cytosol. draw_prot_Q9LYT7, encoded by IPMI1 [AT3G58990].
- 62.2974 prot_pool -> in the cytosol. draw_prot_Q9LYU8, encoded by AK-LYS1 [AT5G13280].
- 71.9494 prot_pool -> in the cytosol. draw_prot_Q9LZ66, encoded by SIR [AT5G04590].
- 63.8866 prot_pool -> prot_Q9LZC3 in the cytosol. draw_prot_Q9LZC3, encoded by MLS [AT5G03860].
- 37.8456 prot_pool -> prot_Q9LZG0 in the cytosol. draw_prot_Q9LZG0, encoded by ADK2 [AT5G03300].
- 7.0521 prot_pool -> prot_Q9LZQ0 in the cytosol. draw_prot_Q9LZQ0, encoded by AT3G62400.
- 40.6201 prot_pool -> in the cytosol. draw_prot_Q9LZX6, encoded by DHDPS1 [AT3G60880].
- 52.9072 prot_pool -> prot_Q9M044 in the cytosol. draw_prot_Q9M044, encoded by AT3G55810.
- 54.9814 prot_pool -> prot_Q9M057 in the cytosol. draw_prot_Q9M057, encoded by AT3G55650.